AGORA2 Veillonella sp HPA0037: Biotin metabolism
Organism: Veillonella sp HPA0037
5 reactions and 5 genes.

1. 8-amino-7-oxononanoate synthase (AOXSr), EC 2.3.1.47
   L-alanine + H+ + Pimeloyl-CoA <-> 8-Amino-7-oxononanoate + CO2 + CoA  (cytosol)
   Genes: HMPREF1477_RS02025

2. adenosylmethionine-8-amino-7-oxononanoate transaminase (AMAOTr), EC 2.6.1.62
   8-Amino-7-oxononanoate + S-Adenosyl-L-methionine <-> S-Adenosyl-4-methylthio-2-oxobutanoate + 7,8-Diaminononanoate  (cytosol)
   Genes: HMPREF1477_RS05535

3. dethiobiotin synthase (DBTS), EC 6.3.3.3
   ATP + CO2 + 7,8-Diaminononanoate -> ADP + Dethiobiotin + 3 H+ + phosphate  (cytosol)
   Genes: HMPREF1477_RS05540

4. Biotin synthase (BTS4), EC 2.8.1.6
   S-Adenosyl-L-methionine + Dethiobiotin + Sulfur -> Biotin + 5-Deoxyadenosine + H+ + L-methionine  (cytosol)
   Genes: HMPREF1477_RS07305

5. biotin-carboxyl-carrier-protein:carbon-dioxide ligase (ADP-forming) (BTNCLi)
   Holocarboxylase (biotin covalent bound to Lys residue of apoC) + ATP + Bicarbonate -> ADP + Carboxybiotin-carboxyl-carrier protein + H+ + phosphate  (cytosol)
   Genes: unknown genes and HMPREF1477_RS08960 and unknown gene